akk_GCF_018847155.1 (Zhangjyfree/fast-mic-manuscript): L-glutamine biosynthesis I
Organism: an organism or community that the file does not name
3 reactions and 2 genes.

- NH3 + ATP + L-Glutamate → Phosphate + H+ + ADP + L-Glutamine in the cytosol. L-Glutamate:ammonia ligase (ADP-forming) (EC 6.3.1.2), encoded by NZ_CP072024_1_450 or NZ_CP072024_1_456.
- NH3 + ATP + Undecaprenyl-diphospho-N-acetylmuramoyl-(N-acetylglucosamine)-L-alanyl-D-glutamyl-L-lysyl-D-alanyl-D-alanine → Phosphate + H+ + ADP + Undecaprenyl-diphospho-N-acetylmuramoyl-(N-acetylglucosamine)-L-alanyl-D-glutaminyl-L-lysyl-D-alanyl-D-alanine in the cytosol. glutamine synthetase, putative (EC 6.3.1.2), encoded by NZ_CP072024_1_450 or NZ_CP072024_1_456.
- NH3 + ATP + Undecaprenyl-diphospho-N-acetylmuramoyl--N-acetylglucosamine-L-ala-D-glu-meso-2-6-diaminopimeloyl-D-ala-D-ala → Phosphate + H+ + ADP + Undecaprenyl-diphospho-N-acetylmuramoyl-(N-acetylglucosamine)-L-alanyl-D-glutaminyl-meso-2,6-diaminopimeloyl-D-alanyl-D-alanine in the cytosol. glutamine synthetase, putative (EC 6.3.1.2), encoded by NZ_CP072024_1_450 or NZ_CP072024_1_456.